Ubiquinone and other terpenoid-quinone biosynthesis in Moraxella ovis
Subsystem of KBase model GCF_001636015.1, a genome-scale metabolic model of Moraxella ovis. It holds 14 reactions and 9 genes.
The model file names no subsystems; reactions are grouped by the subsystem or pathway that their identifiers have in BiGG, VMH, KEGG or MetaCyc, so a group may be only a fragment of its pathway.

1. L-Tyrosine:2-oxoglutarate aminotransferase, EC 2.6.1.1, 2.6.1.5, 2.6.1.57
   2-Oxoglutarate + L-Tyrosine ⇌ L-Glutamate + p-hydroxyphenylpyruvate  (cytosol)
   Genes: MOVS_RS06205 or (MOVS_RS08080 and MOVS_RS00245) or MOVS_RS01065

2. chorismate pyruvate-lyase (4-hydroxybenzoate-forming), EC 4.1.3.40
   Chorismate → Pyruvate + 4-Hydroxybenzoate  (cytosol)
   Genes: MOVS_RS01540

3. solanesyl-diphosphate:4-hydroxybenzoate nonaprenyltransferase, EC 2.5.1.39
   4-Hydroxybenzoate + Solanesyl diphosphate ⇌ PPi + H+ + Nonaprenyl-4-hydroxybenzoate  (cytosol)
   Genes: MOVS_RS06005

4. all-trans-octaprenyl-diphosphate:4-hydroxybenzoate 3-octaprenyltransferase, EC 2.5.1.-, 2.5.1.39
   4-Hydroxybenzoate + Farnesylfarnesylgeraniol → PPi + H+ + 3-Octaprenyl-4-hydroxybenzoate  (cytosol)
   Genes: MOVS_RS06005

5. 3-octaprenyl-4-hydroxybenzoate carboxy-lyase, EC 4.1.1.-
   H+ + 3-Octaprenyl-4-hydroxybenzoate → CO2 + 2-Octaprenylphenol  (cytosol)

6. rxn03394, EC 1.14.13.-
   NADPH + O2 + H+ + 2-Octaprenylphenol → H2O + NADP + 2-Octaprenyl-6-hydroxyphenol  (cytosol)
   Genes: MOVS_RS03240

7. S-adenosyl-L-methionine:3-(all-trans-octaprenyl)benzene-1,2-diol 2-O-methyltransferase, EC 2.1.1.222
   S-Adenosyl-L-methionine + 2-Octaprenyl-6-hydroxyphenol ⇌ S-Adenosyl-homocysteine + H+ + 2-Octaprenyl-6-methoxyphenol  (cytosol)
   Genes: MOVS_RS10120

8. 3-demethylubiquinone-9 3-o-methyltransferase, EC 2.1.1.64
   S-Adenosyl-L-methionine + 2-Octaprenyl-3-methyl-5-hydroxy-6-methoxy-1,4-benzoquinone ⇌ S-Adenosyl-homocysteine + H+ + Ubiquinone-8  (cytosol)
   Genes: MOVS_RS10120

9. rxn03397_c0, EC 2.1.1.201
   S-Adenosyl-L-methionine + 2-Octaprenyl-6-methoxy-1,4-benzoquinone → S-Adenosyl-homocysteine + H+ + 2-Octaprenyl-3-methyl-6-methoxy-1,4-benzoquinone  (cytosol)

10. 2-Octaprenyl-3-methyl-6-methoxy-1,4-benzoquinone ,NADPH2:oxygen oxidoreductase, EC 1.14.13.-
   NADPH + O2 + H+ + 2-Octaprenyl-3-methyl-6-methoxy-1,4-benzoquinone → H2O + NADP + 2-Octaprenyl-3-methyl-5-hydroxy-6-methoxy-1,4-benzoquinone  (cytosol)
   Genes: MOVS_RS04505

11. Chorismate hydroxymutase, EC 5.4.4.2, 5.4.99.6
   Chorismate → Isochorismate  (cytosol)

12. (1R,6R)-6-hydroxy-2-succinylcyclohexa-2,4-diene-1-carboxylate hydrolyase (2-succinylbenzoate-forming), EC 4.2.1.113
   SHCHC → H2O + Succinylbenzoate  (cytosol)

13. O-Succinylbenzoate:CoA ligase (AMP-forming), EC 6.2.1.26
   ATP + CoA + Succinylbenzoate → PPi + AMP + H+ + Succinylbenzoyl-CoA  (cytosol)

14. O-Succinylbenzoyl-CoA 1,4-dihydroxy-2-naphthoate-lyase, EC 4.1.3.36
   Succinylbenzoyl-CoA → CoA + 1-4-Dihydroxy-2-naphthoate  (cytosol)